# Lipoic acid metabolism - Actinobacillus pleuropneumoniae JL03 (serotype 3)
KEGG pathway apj00785
Organism: Actinobacillus pleuropneumoniae JL03 (serotype 3) (Prokaryotes > Bacteria > other Gammaproteobacteria > Actinobacillus)
Derived from the reference map by orthology, which does not show that the pathway is active here.
Class: Metabolism > Metabolism of cofactors and vitamins

[Pyruvate oxidation, pyruvate => acetyl-CoA (module M00307, complete in this genome)]
Step 1: Pyruvate + Thiamin diphosphate => 2-(alpha-Hydroxyethyl)thiamine diphosphate. Pyruvate + Thiamin diphosphate <=> 2-(alpha-Hydroxyethyl)thiamine diphosphate + CO2 (R00014, EC 1.2.4.1). Catalysed by pyruvate dehydrogenase E1 component: aceE (APJL_0776).
Step 2: 2-(alpha-Hydroxyethyl)thiamine diphosphate + Enzyme N6-(lipoyl)lysine <=> [Dihydrolipoyllysine-residue acetyltransferase] S-acetyldihydrolipoyllysine + Thiamin diphosphate (R03270, EC 1.2.4.1). Catalysed by pyruvate dehydrogenase E1 component: aceE.
Step 3: [Dihydrolipoyllysine-residue acetyltransferase] S-acetyldihydrolipoyllysine => Acetyl-CoA + Enzyme N6-(dihydrolipoyl)lysine. Acetyl-CoA + Enzyme N6-(dihydrolipoyl)lysine <=> CoA + [Dihydrolipoyllysine-residue acetyltransferase] S-acetyldihydrolipoyllysine (R02569, EC 2.3.1.12). Catalysed by pyruvate dehydrogenase E2 component (dihydrolipoyllysine-residue acetyltransferase): aceF (APJL_0775).
  Alternative to steps 1-3: Pyruvate => Acetyl-CoA. Pyruvate + CoA + NAD+ <=> Acetyl-CoA + CO2 + NADH + H+ (R00209, EC 1.2.1.104). Catalysed by pyruvate dehydrogenase E1 component: aceE; dihydrolipoyl dehydrogenase: lpdA (APJL_0774); pyruvate dehydrogenase E2 component (dihydrolipoyllysine-residue acetyltransferase): aceF.
Step 4: Enzyme N6-(dihydrolipoyl)lysine <=> Enzyme N6-(lipoyl)lysine. Enzyme N6-(dihydrolipoyl)lysine + NAD+ <=> Enzyme N6-(lipoyl)lysine + NADH + H+ (R07618, EC 1.8.1.4). Catalysed by dihydrolipoyl dehydrogenase: lpdA.

[Lipoic acid biosynthesis, plants and bacteria, octanoyl-ACP => dihydrolipoyl-E2/H (module M00881, complete in this genome)]
Step 1: Octanoyl-[acp] => [Lipoyl-carrier protein E2]-N6-octanoyl-L-lysine. Octanoyl-[acp] + Lipoyl-carrier protein E2 <=> [Lipoyl-carrier protein E2]-N6-octanoyl-L-lysine + Acyl-carrier protein (R12427, EC 2.3.1.181). Catalysed by lipoyl(octanoyl) transferase: lipB (APJL_1627).
Step 2: [Lipoyl-carrier protein E2]-N6-octanoyl-L-lysine => Enzyme N6-(dihydrolipoyl)lysine. [Lipoyl-carrier protein E2]-N6-octanoyl-L-lysine + [Fe-S] cluster scaffold protein carrying a [4Fe-4S]2+ cluster + 2 S-Adenosyl-L-methionine + 2 Reduced [2Fe-2S] ferredoxin + 8 H+ <=> Enzyme N6-(dihydrolipoyl)lysine + [Fe-S] cluster scaffold protein + 2 Hydrogen sulfide + 4 Fe2+ + 2 L-Methionine + 2 5'-Deoxyadenosine + 2 Oxidized [2Fe-2S] ferredoxin (R12423, EC 2.8.1.8). Catalysed by lipoyl synthase: lipA1 (APJL_1626).
Step 3: From the substrate of step 1: Octanoyl-[acp] => [Glycine cleavage system H]-N6-octanoyl-L-lysine. Octanoyl-[acp] + Glycine cleavage system H <=> [Glycine cleavage system H]-N6-octanoyl-L-lysine + Acyl-carrier protein (R12428, EC 2.3.1.181). Catalysed by lipoyl(octanoyl) transferase: lipB.
Step 4: [Glycine cleavage system H]-N6-octanoyl-L-lysine => Dihydrolipoylprotein. [Glycine cleavage system H]-N6-octanoyl-L-lysine + [Fe-S] cluster scaffold protein carrying a [4Fe-4S]2+ cluster + 2 S-Adenosyl-L-methionine + 2 Reduced [2Fe-2S] ferredoxin + 8 H+ <=> Dihydrolipoylprotein + [Fe-S] cluster scaffold protein + 2 Hydrogen sulfide + 4 Fe2+ + 2 L-Methionine + 2 5'-Deoxyadenosine + 2 Oxidized [2Fe-2S] ferredoxin (R12424, EC 2.8.1.8). Catalysed by lipoyl synthase: lipA1.

[Further reactions]
  Dihydrolipoylprotein <=> Lipoylprotein. Dihydrolipoylprotein + NAD+ <=> Lipoylprotein + NADH + H+ (R03815, EC 1.8.1.4). Catalysed by dihydrolipoyl dehydrogenase: lpdA.
  2-Oxoglutarate + Thiamin diphosphate => 3-Carboxy-1-hydroxypropyl-ThPP. 2-Oxoglutarate + Thiamin diphosphate <=> 3-Carboxy-1-hydroxypropyl-ThPP + CO2 (R00621, EC 1.2.4.2). Catalysed by 2-oxoglutarate dehydrogenase E1 component: APJL_0482.
  3-Carboxy-1-hydroxypropyl-ThPP + Enzyme N6-(lipoyl)lysine <=> [Dihydrolipoyllysine-residue succinyltransferase] S-succinyldihydrolipoyllysine + Thiamin diphosphate (R03316, EC 1.2.4.2). Catalysed by 2-oxoglutarate dehydrogenase E1 component: APJL_0482.
  [Dihydrolipoyllysine-residue succinyltransferase] S-glutaryldihydrolipoyllysine => Enzyme N6-(dihydrolipoyl)lysine + Glutaryl-CoA. Glutaryl-CoA + Enzyme N6-(dihydrolipoyl)lysine <=> CoA + [Dihydrolipoyllysine-residue succinyltransferase] S-glutaryldihydrolipoyllysine (R02571, EC 2.3.1.61). Catalysed by 2-oxoglutarate dehydrogenase E2 component (dihydrolipoamide succinyltransferase): sucB (APJL_0481).
  [Dihydrolipoyllysine-residue succinyltransferase] S-succinyldihydrolipoyllysine => Succinyl-CoA + Enzyme N6-(dihydrolipoyl)lysine. Succinyl-CoA + Enzyme N6-(dihydrolipoyl)lysine <=> CoA + [Dihydrolipoyllysine-residue succinyltransferase] S-succinyldihydrolipoyllysine (R02570, EC 2.3.1.61). Catalysed by 2-oxoglutarate dehydrogenase E2 component (dihydrolipoamide succinyltransferase): sucB.

[Modules complete in this genome]
  Pyruvate oxidation, pyruvate => acetyl-CoA (M00307)
  Lipoic acid biosynthesis, plants and bacteria, octanoyl-ACP => dihydrolipoyl-E2/H (M00881)
